One subsystem of 1496.5105.PATRIC.KEGGprot.bhi (csbl/cdifficile_diet_interactions), a genome-scale metabolic model of an organism or community that the file does not name: 6 reactions and 3 genes.
The model file names no subsystems; reactions are grouped by the subsystem or pathway that their identifiers have in BiGG, VMH, KEGG or MetaCyc, so a group may be only a fragment of its pathway.
The model names genes by KEGG entries, such as cdf:CD630_22060. These are probably homologs, not this organism's own genes.

1. (S)-Methylmalonate semialdehyde:NAD+ oxidoreductase, EC 1.2.1.3
   3-Oxo-2-methylpropanoate + H2O + NAD <=> Methylmalonate + NADH + 2 H+  (cytosol)
   Genes: cdf:CD630_22060

2. Isovaleryl-Coa Dehydrogenase, EC 1.3.8.4, 1.3.99.10, 1.3.99.3
   Isovaleryl-CoA + FAD <=> Dimethylacryloyl-CoA + FADH2  (cytosol)
   Genes: psyt:DSAG12_01122

3. 3-methyl-2-oxobutanoate dehydrogenase, 4-Methyl-2-oxopentanoate transforming, EC 1.2.4.4
   4MOP + TPP + H+ <=> 3-Methyl-1-hydroxybutyl-TPP + CO2  (cytosol)
   Genes: vbs:EGM51_15505

4. 3-methyl-2-oxobutanoate dehydrogenase, 3-Methyl-2-oxopentanoate transforming, EC 1.2.4.4
   TPP + H+ + 3MOP <=> 2-Methyl-1-hydroxybutyl-TPP + CO2  (cytosol)
   Genes: vbs:EGM51_15505

5. 3-methyl-2-oxobutanoate dehydrogenase, 2-Methyl-1-hydroxypropyl-ThPP transforming, EC 1.2.4.4
   2-Methyl-1-hydroxypropyl-TPP + Lipoamide <=> TPP + S-(2-Methylpropionyl)-dihydrolipoamide  (cytosol)
   Genes: vbs:EGM51_15505

6. 3-methyl-2-oxobutanoate dehydrogenase, EC 1.2.4.4
   TPP + H+ + 3-Methyl-2-oxobutanoate <=> CO2 + 2-Methyl-1-hydroxypropyl-TPP  (cytosol)
   Genes: vbs:EGM51_15505

Subsystem: Valine, leucine and isoleucine degradation